Glyoxylate and dicarboxylate metabolism in an organism or community that the file does not name
Subsystem of 49688 (SBRG/Pseudomonas_putida_GEMs), a genome-scale metabolic model of an organism or community that the file does not name. It holds 5 reactions and 5 genes.
The model file names no subsystems; reactions are grouped by the subsystem or pathway that their identifiers have in BiGG, VMH, KEGG or MetaCyc, so a group may be only a fragment of its pathway.

1. Glycolate oxidase, EC 1.1.3.15
   Glycolate + O2 -> Glyoxylate + Hydrogen peroxide  (cytosol)
   Genes: PP_3745 and PP_3746 and PP_3747

2. glyoxylate oxidase, EC 1.2.3.5
   Glyoxylate + H2O + O2 -> Hydrogen peroxide + H+ + Oxalate  (cytosol)

3. glycine oxidase, EC 1.4.3.19, 1.4.3.3
   Glycine + H2O + O2 -> Glyoxylate + Hydrogen peroxide + Ammonium  (cytosol)
   Genes: PP_0612

4. Tartrate dehydrogenase, EC 1.1.1.93
   NAD+ + Meso Tartaric acid <-> H+ + NADH + Oxaloglycolate  (cytosol)
   Genes: ycsA

5. Tartrate dehydrogenase, EC 1.1.1.93
   NAD+ + L-tartrate <-> H+ + NADH + Oxaloglycolate  (cytosol)
   Genes: ycsA

Genes: PP_3745, PP_3746, PP_3747, PP_0612, ycsA